Model Exported from COBRA Toolbox (emilpaulitz/PCM): MetaCyc:tetrapyrrole biosynthesis I (from glutamate)
Organism: an organism or community that the file does not name
6 reactions and 5 genes.

reaction | equation | compartment | EC | gene rule | PMID
(S)-4-Amino-5-oxopentanoate 4,5-aminomutase | S-4-Amino-5-oxopentanoate + 12.2184 prot_G00778 => 5-Aminolevulinate | chloroplast | 5.4.3.8 | ATTanz_1_3G44600 | -
porphobilinogen synthase | 2 5-Aminolevulinate + 0.670704 prot_G00132 => 2 H2O, water + H+, proton + Porphobilinogen | chloroplast | 4.2.1.24 | ATTanz_1_1G61840 | -
uroporphyrinogen I synthetase d0 | H2O, water + 4 Porphobilinogen + 37.9544 prot_G01522 => Hydroxymethylbilane + 4 Ammonia | chloroplast | 2.5.1.61 | ATTanz_1_5G16860 | -
URO-synthase_d0 | Hydroxymethylbilane + 0.00884238 prot_G00583 => H2O, water + Uroporphyrinogen_III | chloroplast | 4.2.1.75 | ATTanz_1_2G26180 | -
URO-synthase_d0 (reversible) | H2O, water + Uroporphyrinogen_III + 0.00884238 prot_G00583 => Hydroxymethylbilane | chloroplast | 4.2.1.75 | ATTanz_1_2G26180 | -
(S)-4-Amino-5-oxopentanoate 4,5-aminomutase | S-4-Amino-5-oxopentanoate + 12.2257 prot_G01431 => 5-Aminolevulinate | chloroplast | 5.4.3.8 | ATTanz_1_5G63000 | -

Genes: ATTanz_1_1G61840, ATTanz_1_3G44600, ATTanz_1_5G63000, ATTanz_1_5G16860, ATTanz_1_2G26180